AGORA2 Bifidobacterium dentium JCVIHMP022: Butanoate metabolism
Organism: Bifidobacterium dentium JCVIHMP022
3 reactions and 3 genes.

- 2-hydroxyglutarate + Acetyl-CoA + H+ ⇌ 2-hydroxyglutaryl-CoA + Acetate in the cytosol. (E)-Glutaconate CoA-transferase (2-hydroxyglutarate) (EC 2.8.3.12), encoded by WP_003843361.1.
- Acetyl-CoA + Glutaconic acid + H+ ⇌ Acetate + Glutaconoyl-CoA in the cytosol. (E)-Glutaconate CoA-transferase, encoded by WP_003843361.1.
- 4-Hydroxybutanoate + NAD+ ⇌ H+ + NADH + Succinic semialdehyde in the cytosol. 4-Hydroxybutanoate:NAD+ oxidoreductase (EC 1.1.1.61), encoded by HMPREF9003_RS01680 or WP_003843177.1. MetaNetX MNXR5495.